AGORA2 Acinetobacter baumannii NIPH 1669: Glycolysis/gluconeogenesis
Organism: Acinetobacter baumannii NIPH 1669
25 reactions and 33 genes.

1. alcohol dehydrogenase (ethanol), EC 1.1.1.1, 1.1.1.71
   Ethanol + NAD+ ⇌ Acetaldehyde + H+ + NADH  (cytosol)
   Genes: F983_RS07940 or F983_RS11255 or F983_RS10985 or F983_RS12495 or F983_RS04350

2. Aldehyde Dehydrogenase (Acetaldehyde, NAD), EC 1.2.1.3, 1.2.1.5
   Acetaldehyde + H2O + NAD+ → Acetate + 2 H+ + NADH  (cytosol)
   Genes: F983_RS17445 or F983_RS16365 or F983_RS09135 or F983_RS14995 or F983_RS10970

3. Acetyl Coenzyme A Synthetase, EC 6.2.1.1
   Acetate + ATP + CoA → Acetyl-CoA + AMP + Diphosphate  (cytosol)
   Genes: F983_RS04970

4. pyruvate dehydrogenase (dihydrolipoamide) reversible, EC 2.3.1.12
   S-Acetyldihydrolipoamide + CoA ⇌ Acetyl-CoA + dihydrolipoamide  (cytosol)
   Genes: F983_RS04875 or F983_RS13160

5. pyruvate dehydrogenase (dihydrolipoamide dehydrogenase), EC 1.8.1.4
   dihydrolipoamide + NAD+ → H+ + lipoamide + NADH  (cytosol)
   Genes: F983_RS06605 or F983_RS08020 or F983_RS13155

6. Thiamin diphosphate carboxylase
   Acetaldehyde + Thiamine diphosphate ⇌ Hydroxy ethyl Thiamin diphosphate  (cytosol)
   Genes: F983_RS09145

7. aldehyde dehydrogenase D glyceraldehyde NAD
   D-Glyceraldehyde + H2O + NAD+ → D-glycerate + 2 H+ + NADH  (cytosol)
   Genes: F983_RS17445 or F983_RS10970 or F983_RS14995 or F983_RS16365 or F983_RS09135

8. Enolase, EC 4.2.1.11
   D-Glycerate 2-phosphate ⇌ H2O + Phosphoenolpyruvate  (cytosol)
   Genes: 1217643.3.1563_3.peg

9. Pyruvate Kinase, EC 2.7.1.40
   ADP + H+ + Phosphoenolpyruvate → ATP + Pyruvate  (cytosol)

10. L-Lactate Dehydrogenase, EC 1.1.1.27
   L-lactate + NAD+ ⇌ H+ + NADH + Pyruvate  (cytosol)
   Genes: F983_RS21600

11. phosphoenolpyruvate synthase, EC 2.7.9.2
   ATP + H2O + Pyruvate → AMP + 2 H+ + Phosphoenolpyruvate + phosphate  (cytosol)
   Genes: F983_RS10650

12. fructose-1-phosphate kinase, EC 2.7.1.56
   ATP + D-Fructose 1-phosphate → ADP + D-Fructose 1,6-bisphosphate + H+  (cytosol)
   Genes: unknown gene and F983_RS11665

13. Fructose-Bisphosphate Aldolase, EC 4.1.2.13
   D-Fructose 1,6-bisphosphate ⇌ Dihydroxyacetone phosphate + Glyceraldehyde 3-phosphate  (cytosol)
   Genes: 1217643.3.1960_5.peg

14. Triose-Phosphate Isomerase, EC 5.3.1.1
   Dihydroxyacetone phosphate ⇌ Glyceraldehyde 3-phosphate  (cytosol)
   Genes: 1217643.3.3284_45.peg

15. Glyceraldehyde-3-Phosphate Dehydrogenase, EC 1.2.1.12, 1.2.1.59
   Glyceraldehyde 3-phosphate + NAD+ + phosphate ⇌ 3-Phospho-D-glyceroyl phosphate + H+ + NADH  (cytosol)
   Genes: 1217643.3.2428_11.peg or 1217643.3.3131_13.peg

16. D-Glyceraldehyde-3-phosphate:NADP+ oxidoreductase(phosphorylating), EC 1.2.1.13, 1.2.1.59
   Glyceraldehyde 3-phosphate + NADP+ + phosphate ⇌ 3-Phospho-D-glyceroyl phosphate + H+ + NADPH  (cytosol)
   Genes: 1217643.3.3131_13.peg or 1217643.3.951_15.peg

17. Phosphoglycerate Kinase, EC 2.7.2.3
   3-Phospho-D-glycerate + ATP ⇌ 3-Phospho-D-glyceroyl phosphate + ADP  (cytosol)
   Genes: 1217643.3.1962_30.peg

18. Fructose-Bisphosphatase, EC 3.1.3.11
   D-Fructose 1,6-bisphosphate + H2O → D-Fructose 6-phosphate + phosphate  (cytosol)
   Genes: 1217643.3.890_8.peg

19. beta-D-Glucose 6-phosphate ketol-isomerase, EC 5.3.1.9
   beta-D-glucose 6-phosphate ⇌ D-Fructose 6-phosphate  (cytosol)
   Genes: F983_RS21620

20. Glucose-6-Phosphate Isomerase, EC 5.3.1.9
   D-Glucose 6-phosphate ⇌ D-Fructose 6-phosphate  (cytosol)
   Genes: 1217643.3.3525_27.peg

21. Phosphoenolpyruvate Carboxykinase (GTP), EC 4.1.1.32
   GTP + Oxaloacetate → CO2 + GDP + Phosphoenolpyruvate  (cytosol)
   Genes: 1217643.3.815_21.peg

22. Phosphofructokinase, EC 2.7.1.11
   ATP + D-Tagatose 6-phosphate → ADP + H+ + D-Tagatose 1,6-biphosphate  (cytosol)
   Genes: F983_RS11665 and unknown gene

23. Phosphoglycerate Mutase, EC 5.4.2.1, 5.4.2.11, 5.4.2.12
   D-Glycerate 2-phosphate ⇌ 3-Phospho-D-glycerate  (cytosol)
   Genes: F983_RS20865

24. Phosphoglucomutase, EC 5.4.2.2, 5.4.2.5, 5.4.2.8
   D-Glucose 1-phosphate ⇌ D-Glucose 6-phosphate  (cytosol)
   Genes: F983_RS17815

25. alpha-D-Glucose 6-phosphate ketol-isomerase, EC 5.3.1.9
   D-Glucose 6-phosphate ⇌ beta-D-glucose 6-phosphate  (cytosol)
   Genes: F983_RS21620

Genes: F983_RS04970, F983_RS07940, F983_RS11255, F983_RS10985, F983_RS12495, F983_RS04350, F983_RS17445, F983_RS16365, F983_RS09135, F983_RS14995, F983_RS10970, 1217643.3.1563_3.peg, 1217643.3.1960_5.peg, 1217643.3.890_8.peg, F983_RS11665, F983_RS21620, 1217643.3.2428_11.peg, 1217643.3.3131_13.peg, 1217643.3.951_15.peg, F983_RS21600, F983_RS04875, F983_RS13160, F983_RS06605, F983_RS08020, F983_RS13155, 1217643.3.815_21.peg, 1217643.3.3525_27.peg, 1217643.3.1962_30.peg, F983_RS20865, F983_RS17815, F983_RS10650, F983_RS09145, 1217643.3.3284_45.peg